indole-3-acetate biosynthesis II in an organism or community that the file does not name
Subsystem of sbicolor_3.1.1 (samseaver/RNASeq_Enzyme_Abundance), a genome-scale metabolic model of an organism or community that the file does not name. It holds 3 reactions and 8 genes.
The model file names no subsystems; reactions are grouped by the subsystem or pathway that their identifiers have in BiGG, VMH, KEGG or MetaCyc, so a group may be only a fragment of its pathway.

reaction | equation | compartment | EC | gene rule | PMID
rxn16426_d0: CYP79B1 | NADPH + O2 + L-Tryptophan => H2O + NADP + N2-hydroxy-L-tryptophan | stroma | 1.14.13.125 | Sobic.005G158200 or Sobic.010G172200 or Sobic.001G187600 or Sobic.005G157600 or Sobic.001G187500 or Sobic.001G187400 or Sobic.007G090457 or Sobic.001G012300 | -
rxn16427_d0: CYP79B1 | NADPH + O2 + H+ + N2-hydroxy-L-tryptophan => H2O + NADP + N2,N2-dihydroxy-L-tryptophan | stroma | 1.14.13.125 | Sobic.005G158200 or Sobic.010G172200 or Sobic.001G187600 or Sobic.005G157600 or Sobic.001G187500 or Sobic.001G187400 or Sobic.007G090457 or Sobic.001G012300 | -
rxn16428_d0: L-tryptophan,NADPH:oxygen oxidoreductase (N-hydroxylating) | H+ + N2,N2-dihydroxy-L-tryptophan => H2O + CO2 + 3-Indoleacetaldoxime | stroma | 1.14.13.125 | Sobic.005G158200 or Sobic.010G172200 or Sobic.001G187600 or Sobic.005G157600 or Sobic.001G187500 or Sobic.001G187400 or Sobic.007G090457 or Sobic.001G012300 | -